One subsystem of AGORA2 Clostridium sp KLE 1755, a genome-scale metabolic model of Clostridium sp KLE 1755, version 2.01: 15 reactions and 32 genes.

- D-Fructose 1-phosphate <-> Dihydroxyacetone phosphate + D-Glyceraldehyde in the cytosol. D-Fructose 1-Phosphate D-Glyceraldehyde-3-Phosphate-Lyase (EC 4.1.2.13), encoded by HMPREF1548_RS27570 or HMPREF1548_RS22960 or HMPREF1548_RS05935 or HMPREF1548_RS04735.
- L-Rhamnulose 1-phosphate <-> Dihydroxyacetone phosphate + (S)-lactaldehyde in the cytosol. Rhamnulose-1-phosphate aldolase (EC 4.1.2.19), encoded by HMPREF1548_RS13515.
- L-fucose <-> L-fuculose in the cytosol. L-fucose isomerase (EC 5.3.1.25), encoded by HMPREF1548_RS07285.
- ATP + L-fuculose -> ADP + L-Fuculose 1-phosphate + H+ in the cytosol. L-fuculokinase (EC 2.7.1.51), encoded by HMPREF1548_RS07290.
- GDP + H+ + D-Mannose 1-phosphate -> GDP-alpha-D-mannose(2-) + phosphate in the cytosol. Mannose-1-Phosphate Guanylyltransferase (GDP) (EC 2.7.7.22), encoded by HMPREF1548_RS10835 or HMPREF1548_RS13200.
- GDP-alpha-D-mannose(2-) -> GDP-4-dehydro-6-deoxy-alpha-D-mannose(2-) + H2O in the cytosol. GDP-D-Mannose Dehydratase (EC 4.2.1.47), encoded by HMPREF1548_RS13185.
- GDP-4-dehydro-6-deoxy-alpha-D-mannose(2-) + H+ + NADPH -> GDP-L-fucose(2-) + NADP+ in the cytosol. GDP-L-Fucose Synthase (EC 1.1.1.271), encoded by HMPREF1548_RS13195.
- H2O + mannotriose (beta-1,4) <-> D-Galactose + Melibiose in the cytosol. Alpha-galactosidase (EC 3.2.1.22), encoded by HMPREF1548_RS05905 or HMPREF1548_RS04000 or HMPREF1548_RS08890 or HMPREF1548_RS07660 or HMPREF1548_RS02705 or HMPREF1548_RS01360 or HMPREF1548_RS05225 or HMPREF1548_RS06880 or HMPREF1548_RS05405.
- D-Mannose 1-phosphate <-> D-Mannose 6-phosphate in the cytosol. Phosphomannomutase (EC 5.4.2.8), encoded by HMPREF1548_RS10840.
- D-Mannose 6-phosphate <-> D-Fructose 6-phosphate in the cytosol. Mannose-6-Phosphate Isomerase (EC 5.3.1.8), encoded by HMPREF1548_RS13535 or HMPREF1548_RS10830 or HMPREF1548_RS09895.
- D-Fructose 6-phosphate + phosphate -> Acetyl phosphate + D-Erythrose 4-phosphate + H2O in the cytosol. D-Fructose-6-phosphate D-erythrose-4-phosphate-lyase (EC 4.1.2.22), encoded by HMPREF1548_RS22865.
- L-Rhamnose <-> L-Rhamnulose in the cytosol. L-rhamnose isomerase (EC 5.3.1.14), encoded by HMPREF1548_RS11460.
- ATP + L-Rhamnulose -> ADP + H+ + L-Rhamnulose 1-phosphate in the cytosol. rhamnulokinase (EC 2.7.1.5), encoded by HMPREF1548_RS11455.
- NAD+ + D-glucitol -> D-Fructose + H+ + NADH in the cytosol. D-Sorbitol Dehydrogenase (D-Fructose Producing) (EC 1.1.1.14, 1.1.1.15), encoded by HMPREF1548_RS16115 or HMPREF1548_RS08385 or HMPREF1548_RS05895 or HMPREF1548_RS08240.
- ATP + D-Fructose -> ADP + D-Fructose 6-phosphate + H+ in the cytosol. Hexokinase (D-Fructose:ATP) (EC 2.7.1.1, 2.7.1.4), encoded by HMPREF1548_RS17850.

Genes: HMPREF1548_RS22865, HMPREF1548_RS27570, HMPREF1548_RS22960, HMPREF1548_RS05935, HMPREF1548_RS04735, HMPREF1548_RS07285, HMPREF1548_RS07290, HMPREF1548_RS13195, HMPREF1548_RS13185, HMPREF1548_RS17850, HMPREF1548_RS10835, HMPREF1548_RS13200, HMPREF1548_RS13535, HMPREF1548_RS10830, HMPREF1548_RS09895, HMPREF1548_RS05905, HMPREF1548_RS04000, HMPREF1548_RS08890, HMPREF1548_RS07660, HMPREF1548_RS02705, HMPREF1548_RS01360, HMPREF1548_RS05225, HMPREF1548_RS06880, HMPREF1548_RS05405, HMPREF1548_RS10840, HMPREF1548_RS11460, HMPREF1548_RS11455, HMPREF1548_RS13515, HMPREF1548_RS16115, HMPREF1548_RS08385, HMPREF1548_RS05895, HMPREF1548_RS08240

Subsystem: Fructose and mannose metabolism